KBase model GCF_000264455.2: Transport, Inner Membrane
Organism: Tistrella mobilis KA081020-065
44 reactions and 168 genes.
The model file names no subsystems; reactions are grouped by the subsystem or pathway that their identifiers have in BiGG, VMH, KEGG or MetaCyc, so a group may be only a fragment of its pathway.

1. ornithine transport via ABC system, EC 3.6.3.21
   H2O [cytosol] + ATP [cytosol] + Ornithine [extracellular space] → ADP [cytosol] + Phosphate [cytosol] + Ornithine [cytosol] + H+ [cytosol]
   Genes: TMO_RS14440 and TMO_RS15560

2. Cob(1)alamin transport via ABC system, EC 3.6.3.33
   H2O [cytosol] + ATP [cytosol] + Cbl [extracellular space] → ADP [cytosol] + Phosphate [cytosol] + H+ [cytosol] + Cbl [cytosol]
   Genes: TMO_RS09755 and TMO_RS09350 and TMO_RS06835 and TMO_RS11530 and TMO_RS09355 and TMO_RS09340 and TMO_RS11525 and TMO_RS09745

3. D-glucosamine transport via PEP:Pyr PTS
   Phosphoenolpyruvate [cytosol] + GLUM [extracellular space] ⇌ Pyruvate [cytosol] + D-Glucosamine phosphate [cytosol]
   Genes: TMO_RS02155

4. D-fructose transport via PEP:Pyr PTS
   Phosphoenolpyruvate [cytosol] + D-Fructose [extracellular space] ⇌ Pyruvate [cytosol] + D-fructose-1-phosphate [cytosol]
   Genes: TMO_RS02165 and TMO_RS02155

5. mannitol transport via PEP:Pyr PTS
   Phosphoenolpyruvate [cytosol] + D-Mannitol [extracellular space] ⇌ Pyruvate [cytosol] + D-mannitol-1-phosphate [cytosol]
   Genes: TMO_RS02155

6. maltose transport via PEP:Pyr PTS
   Phosphoenolpyruvate [cytosol] + Maltose [extracellular space] ⇌ Pyruvate [cytosol] + maltose-6-phosphate [cytosol]
   Genes: TMO_RS02155

7. sucrose transport via PEP:Pyr PTS
   Phosphoenolpyruvate [cytosol] + Sucrose [extracellular space] ⇌ Pyruvate [cytosol] + 6-Phosphosucrose [cytosol]
   Genes: TMO_RS02155

8. Galactitol transport via PEP:Pyr PTS
   Phosphoenolpyruvate [cytosol] + Dulcose [extracellular space] ⇌ Pyruvate [cytosol] + Galactitol 1-phosphate [cytosol]
   Genes: TMO_RS02155

9. N-Acetyl-D-glucosamine transport via PEP:Pyr PTS
   Phosphoenolpyruvate [cytosol] + N-Acetyl-D-glucosamine [extracellular space] ⇌ Pyruvate [cytosol] + N-Acetyl-D-glucosamine 6-phosphate [cytosol]
   Genes: TMO_RS02155

10. arbutin transport via PEP:Pyr PTS
   Phosphoenolpyruvate [cytosol] + Ursin [extracellular space] ⇌ Pyruvate [cytosol] + Arbutin-6P [cytosol]
   Genes: TMO_RS02155

11. D-sorbitol transport via PEP:Pyr PTS
   Phosphoenolpyruvate [cytosol] + Sorbitol [extracellular space] ⇌ Pyruvate [cytosol] + Sorbitol 6-phosphate [cytosol]
   Genes: TMO_RS02155

12. D-mannose transport via PEP:Pyr PTS
   Phosphoenolpyruvate [cytosol] + D-Mannose [extracellular space] ⇌ Pyruvate [cytosol] + D-mannose-6-phosphate [cytosol]
   Genes: TMO_RS02155

13. D-glucose transport via PEP:Pyr PTS
   D-Glucose [extracellular space] + Phosphoenolpyruvate [cytosol] ⇌ Pyruvate [cytosol] + D-glucose-6-phosphate [cytosol]
   Genes: TMO_RS02155

14. trehalose transport via PEP:Pyr PTS
   Phosphoenolpyruvate [cytosol] + TRHL [extracellular space] ⇌ Pyruvate [cytosol] + Trehalose 6-phosphate [cytosol]
   Genes: TMO_RS02155

15. ATP phosphohydrolase (glycerol-3-phosphate-importing), EC 3.6.3.20, 7.6.2.j
   H2O [cytosol] + ATP [cytosol] + Glycerol-3-phosphate [extracellular space] → ADP [cytosol] + Phosphate [cytosol] + H+ [cytosol] + Glycerol-3-phosphate [cytosol]
   Genes: (TMO_RS16660 and TMO_RS22620 and TMO_RS21315 and TMO_RS26375 and TMO_RS06645) or (TMO_RS22635 and TMO_RS06640 and TMO_RS16645 and TMO_RS16270) or (TMO_RS16655 and TMO_RS21305 and TMO_RS16280 and TMO_RS22630) or (TMO_RS16650 and TMO_RS21310 and TMO_RS16275 and TMO_RS21295)

16. Na+/glutamate symport
   L-Glutamate [extracellular space] + Na+ [extracellular space] ⇌ L-Glutamate [cytosol] + Na+ [cytosol]
   Genes: TMO_RS10845

17. nonpolar-amino-acid-transporting ATPase, EC 3.6.3.22
   H2O [cytosol] + ATP [cytosol] + L-Leucine [extracellular space] → ADP [cytosol] + Phosphate [cytosol] + H+ [cytosol] + L-Leucine [cytosol]
   Genes: (TMO_RS19050 and TMO_RS27640 and TMO_RS10120 and TMO_RS19930 and TMO_RS19370 and TMO_RS04070 and TMO_RS15595 and TMO_RS19880 and TMO_RS20310 and TMO_RS10735 and TMO_RS10300 and TMO_RS15460 and TMO_RS01695 and TMO_RS21965 and TMO_RS03220 and TMO_RS18725 and TMO_RS25935 and TMO_RS27555 and TMO_RS28430 and TMO_RS22975 and TMO_RS08255) or (TMO_RS01675 and TMO_RS03240 and TMO_RS15455 and TMO_RS27610 and TMO_RS15600 and TMO_RS19350) or (TMO_RS28440 and TMO_RS15585 and TMO_RS22965 and TMO_RS27565 and TMO_RS19870 and TMO_RS19360 and TMO_RS19040 and TMO_RS15450 and TMO_RS03230 and TMO_RS27650 and TMO_RS10310 and TMO_RS10110 and TMO_RS04660 and TMO_RS18735 and TMO_RS10750 and TMO_RS01685 and TMO_RS20300 and TMO_RS08265) or (TMO_RS27550 and TMO_RS15435 and TMO_RS19045 and TMO_RS21970 and TMO_RS19365 and TMO_RS27660 and TMO_RS18750 and TMO_RS10305 and TMO_RS08260 and TMO_RS15590 and TMO_RS04065 and TMO_RS28435 and TMO_RS20315 and TMO_RS10730 and TMO_RS01690 and TMO_RS19875 and TMO_RS03225 and TMO_RS25940) or (TMO_RS27560 and TMO_RS22960 and TMO_RS19865 and TMO_RS01680 and TMO_RS19035 and TMO_RS28445 and TMO_RS27655 and TMO_RS15445 and TMO_RS10115 and TMO_RS04055 and TMO_RS10315 and TMO_RS18740 and TMO_RS04060 and TMO_RS21980 and TMO_RS03235 and TMO_RS15580 and TMO_RS10745 and TMO_RS08270 and TMO_RS20305 and TMO_RS19355) or (TMO_RS10290 and TMO_RS27645)

18. nonpolar-amino-acid-transporting ATPase, EC 3.6.3.22
   H2O [cytosol] + ATP [cytosol] + L-Methionine [extracellular space] → ADP [cytosol] + Phosphate [cytosol] + L-Methionine [cytosol] + H+ [cytosol]
   Genes: TMO_RS28590 and TMO_RS05115 and TMO_RS17590 and TMO_RS08875 and TMO_RS17585

19. ATP phosphohydrolase (polar-amino-acid-importing), EC 3.6.3.21
   H2O [cytosol] + ATP [cytosol] + L-Histidine [extracellular space] → ADP [cytosol] + Phosphate [cytosol] + H+ [cytosol] + L-Histidine [cytosol]
   Genes: TMO_RS15550

20. ethanesulfonate transport via ABC system
   H2O [cytosol] + ATP [cytosol] + ethanesulfonate [extracellular space] → ADP [cytosol] + Phosphate [cytosol] + H+ [cytosol] + ethanesulfonate [cytosol]
   Genes: TMO_RS13760 and TMO_RS13755 and TMO_RS13765 and TMO_RS13770

21. ATP phosphohydrolase (taurine-importing), EC 3.6.3.36, 3.A.1.17.-
   H2O [cytosol] + ATP [cytosol] + Taurine [extracellular space] → ADP [cytosol] + Phosphate [cytosol] + H+ [cytosol] + Taurine [cytosol]
   Genes: TMO_RS13760 and TMO_RS13755 and TMO_RS13765 and TMO_RS13770

22. spermidine transport via ABC system, EC 3.6.3.31
   H2O [cytosol] + ATP [cytosol] + Spermidine [extracellular space] → ADP [cytosol] + Phosphate [cytosol] + H+ [cytosol] + Spermidine [cytosol]
   Genes: TMO_RS22520 and TMO_RS14325 and TMO_RS07005 and TMO_RS06995 and TMO_RS12760 and TMO_RS02225 and TMO_RS01485 and TMO_RS06990 and TMO_RS14335 and TMO_RS01475 and TMO_RS12770 and TMO_RS28650 and TMO_RS21490 and TMO_RS00085 and TMO_RS07000 and TMO_RS00090 and TMO_RS12765 and TMO_RS12755 and TMO_RS00095 and TMO_RS00080

23. D-methionine transport via ABC system, EC 7.4.2.j
   H2O [cytosol] + ATP [cytosol] + D-Methionine [extracellular space] → ADP [cytosol] + Phosphate [cytosol] + H+ [cytosol] + D-Methionine [cytosol]
   Genes: TMO_RS28590 and TMO_RS05115 and TMO_RS17590 and TMO_RS08875 and TMO_RS17585

24. ATP phosphohydrolase (polar-amino-acid-importing), EC 3.6.3.21
   H2O [cytosol] + ATP [cytosol] + L-Lysine [extracellular space] → ADP [cytosol] + Phosphate [cytosol] + L-Lysine [cytosol] + H+ [cytosol]
   Genes: TMO_RS14440 and TMO_RS15560

25. putrescine transport via ABC system, EC 3.6.3.31
   H2O [cytosol] + ATP [cytosol] + Putrescine [extracellular space] → ADP [cytosol] + Phosphate [cytosol] + H+ [cytosol] + Putrescine [cytosol]
   Genes: TMO_RS22520 and TMO_RS01485 and TMO_RS12760 and TMO_RS06995 and TMO_RS02225 and TMO_RS14325 and TMO_RS07005 and TMO_RS14335 and TMO_RS06990 and TMO_RS01475 and TMO_RS28650 and TMO_RS21490 and TMO_RS12770 and TMO_RS00080 and TMO_RS07000 and TMO_RS00090 and TMO_RS12765 and TMO_RS12755 and TMO_RS00095 and TMO_RS00085

26. L-arabinose transport via ABC system
   H2O [cytosol] + ATP [cytosol] + L-Arabinose [extracellular space] → ADP [cytosol] + Phosphate [cytosol] + H+ [cytosol] + L-Arabinose [cytosol]
   Genes: TMO_RS19175 or TMO_RS19170 or TMO_RS19165

27. ATP phosphohydrolase (disaccharide-importing), EC 3.6.3.18
   H2O [cytosol] + ATP [cytosol] + Amylotriose [extracellular space] → ADP [cytosol] + Phosphate [cytosol] + H+ [cytosol] + Amylotriose [cytosol]
   Genes: TMO_RS26360 and TMO_RS26365 and TMO_RS26370

28. ATP phosphohydrolase (polar-amino-acid-importing), EC 3.6.3.21
   H2O [cytosol] + ATP [cytosol] + L-Aspartate [extracellular space] → ADP [cytosol] + Phosphate [cytosol] + L-Aspartate [cytosol] + H+ [cytosol]
   Genes: TMO_RS12655 and TMO_RS23080 and TMO_RS12665 and TMO_RS12660

29. Maltose-ABC transport, EC 3.6.3.18, 3.6.3.19, 3.A.1.1.-
   H2O [cytosol] + ATP [cytosol] + Maltose [extracellular space] → ADP [cytosol] + Phosphate [cytosol] + H+ [cytosol] + Maltose [cytosol]
   Genes: TMO_RS26360 and TMO_RS26365 and TMO_RS26370

30. ATP phosphohydrolase (polar-amino-acid-importing), EC 3.6.3.21
   H2O [cytosol] + ATP [cytosol] + L-Glutamate [extracellular space] → ADP [cytosol] + Phosphate [cytosol] + L-Glutamate [cytosol] + H+ [cytosol]
   Genes: TMO_RS12655 and TMO_RS23080 and TMO_RS12665 and TMO_RS12660

31. Isethionate transport via ABC system
   H2O [cytosol] + ATP [cytosol] + Isethionate [extracellular space] → ADP [cytosol] + Phosphate [cytosol] + H+ [cytosol] + Isethionate [cytosol]
   Genes: TMO_RS13760 and TMO_RS13755 and TMO_RS13765 and TMO_RS13770

32. butanesulfonate transport via ABC system
   H2O [cytosol] + ATP [cytosol] + butanesulfonate [extracellular space] → ADP [cytosol] + Phosphate [cytosol] + H+ [cytosol] + butanesulfonate [cytosol]
   Genes: TMO_RS13760 and TMO_RS13755 and TMO_RS13765 and TMO_RS13770

33. Glycine betaine transport via ABC system, EC 3.A.1.12.-
   H2O [cytosol] + ATP [cytosol] + BET [extracellular space] → ADP [cytosol] + Phosphate [cytosol] + H+ [cytosol] + BET [cytosol]
   Genes: (TMO_RS04395 and TMO_RS08360 and TMO_RS14870) or TMO_RS04385

34. nonpolar-amino-acid-transporting ATPase, EC 3.6.3.22
   H2O [cytosol] + ATP [cytosol] + L-Proline [extracellular space] → ADP [cytosol] + Phosphate [cytosol] + H+ [cytosol] + L-Proline [cytosol]
   Genes: (TMO_RS04395 and TMO_RS08360 and TMO_RS14870) or TMO_RS04385

35. ATP phosphohydrolase (polar-amino-acid-importing), EC 3.6.3.21, 3.A.1.3.-
   H2O [cytosol] + ATP [cytosol] + L-Arginine [extracellular space] → ADP [cytosol] + Phosphate [cytosol] + L-Arginine [cytosol] + H+ [cytosol]
   Genes: TMO_RS15565

36. monosaccharide-transporting ATPase, EC 3.6.3.17
   H2O [cytosol] + ATP [cytosol] + D-Ribose [extracellular space] → ADP [cytosol] + Phosphate [cytosol] + H+ [cytosol] + D-Ribose [cytosol]
   Genes: TMO_RS06500 and TMO_RS05775 and TMO_RS06495 and TMO_RS06015 and TMO_RS05780

37. sulfoacetate transport via ABC system
   H2O [cytosol] + ATP [cytosol] + Sulfoacetate [extracellular space] → ADP [cytosol] + Phosphate [cytosol] + H+ [cytosol] + Sulfoacetate [cytosol]
   Genes: TMO_RS13760 and TMO_RS13755 and TMO_RS13765 and TMO_RS13770

38. maltohexaose transport via ABC system
   H2O [cytosol] + ATP [cytosol] + Maltohexaose [extracellular space] → ADP [cytosol] + Phosphate [cytosol] + H+ [cytosol] + Maltohexaose [cytosol]
   Genes: TMO_RS26365 or TMO_RS26370 or TMO_RS26360

39. Cyanate transport via proton symport
   H+ [extracellular space] + Cyanate [extracellular space] ⇌ H+ [cytosol] + Cyanate [cytosol]
   Genes: TMO_RS26895

40. nonpolar-amino-acid-transporting ATPase, EC 3.6.3.22
   H2O [cytosol] + ATP [cytosol] + L-Isoleucine [extracellular space] → ADP [cytosol] + Phosphate [cytosol] + H+ [cytosol] + L-Isoleucine [cytosol]
   Genes: (TMO_RS19050 and TMO_RS10120 and TMO_RS27640 and TMO_RS19930 and TMO_RS19370 and TMO_RS04070 and TMO_RS15595 and TMO_RS19880 and TMO_RS20310 and TMO_RS10735 and TMO_RS10300 and TMO_RS15460 and TMO_RS01695 and TMO_RS21965 and TMO_RS03220 and TMO_RS18725 and TMO_RS25935 and TMO_RS27555 and TMO_RS28430 and TMO_RS22975 and TMO_RS08255) or (TMO_RS01675 and TMO_RS03240 and TMO_RS15455 and TMO_RS27610 and TMO_RS15600 and TMO_RS19350) or (TMO_RS28440 and TMO_RS15585 and TMO_RS22965 and TMO_RS27565 and TMO_RS19870 and TMO_RS19040 and TMO_RS19360 and TMO_RS15450 and TMO_RS03230 and TMO_RS10310 and TMO_RS27650 and TMO_RS10110 and TMO_RS04660 and TMO_RS18735 and TMO_RS10750 and TMO_RS01685 and TMO_RS20300 and TMO_RS08265) or (TMO_RS27550 and TMO_RS15435 and TMO_RS19045 and TMO_RS27660 and TMO_RS19365 and TMO_RS18750 and TMO_RS08260 and TMO_RS10305 and TMO_RS15590 and TMO_RS04065 and TMO_RS28435 and TMO_RS01690 and TMO_RS21970 and TMO_RS10730 and TMO_RS20315 and TMO_RS19875 and TMO_RS03225 and TMO_RS25940) or (TMO_RS22960 and TMO_RS27560 and TMO_RS19865 and TMO_RS21980 and TMO_RS19035 and TMO_RS01680 and TMO_RS28445 and TMO_RS15445 and TMO_RS27655 and TMO_RS10115 and TMO_RS04055 and TMO_RS10315 and TMO_RS18740 and TMO_RS15580 and TMO_RS04060 and TMO_RS08270 and TMO_RS03235 and TMO_RS10745 and TMO_RS20305 and TMO_RS19355)

41. methanesulfonate transport via ABC system
   H2O [cytosol] + ATP [cytosol] + methanesulfonate [extracellular space] → ADP [cytosol] + Phosphate [cytosol] + H+ [cytosol] + methanesulfonate [cytosol]
   Genes: TMO_RS13760 and TMO_RS13755 and TMO_RS13765 and TMO_RS13770

42. ATP phosphohydrolase (polar-amino-acid-importing), EC 3.6.3.21, 7.4.2.1
   H2O [cytosol] + ATP [cytosol] + L-Glutamine [extracellular space] → ADP [cytosol] + Phosphate [cytosol] + L-Glutamine [cytosol] + H+ [cytosol]
   Genes: TMO_RS21265

43. nonpolar-amino-acid-transporting ATPase, EC 3.6.3.22
   H2O [cytosol] + ATP [cytosol] + L-Valine [extracellular space] → ADP [cytosol] + Phosphate [cytosol] + H+ [cytosol] + L-Valine [cytosol]
   Genes: (TMO_RS19050 and TMO_RS27640 and TMO_RS10120 and TMO_RS19930 and TMO_RS19370 and TMO_RS04070 and TMO_RS15595 and TMO_RS19880 and TMO_RS20310 and TMO_RS10735 and TMO_RS10300 and TMO_RS15460 and TMO_RS01695 and TMO_RS21965 and TMO_RS03220 and TMO_RS18725 and TMO_RS25935 and TMO_RS27555 and TMO_RS28430 and TMO_RS22975 and TMO_RS08255) or (TMO_RS01675 and TMO_RS03240 and TMO_RS15455 and TMO_RS27610 and TMO_RS15600 and TMO_RS19350) or (TMO_RS28440 and TMO_RS15585 and TMO_RS22965 and TMO_RS27565 and TMO_RS19870 and TMO_RS19360 and TMO_RS19040 and TMO_RS15450 and TMO_RS03230 and TMO_RS27650 and TMO_RS10310 and TMO_RS10110 and TMO_RS04660 and TMO_RS18735 and TMO_RS10750 and TMO_RS01685 and TMO_RS20300 and TMO_RS08265) or (TMO_RS27550 and TMO_RS15435 and TMO_RS19045 and TMO_RS27660 and TMO_RS19365 and TMO_RS18750 and TMO_RS08260 and TMO_RS19875 and TMO_RS15590 and TMO_RS20315 and TMO_RS28435 and TMO_RS04065 and TMO_RS21970 and TMO_RS10730 and TMO_RS01690 and TMO_RS10305 and TMO_RS03225 and TMO_RS25940) or (TMO_RS22960 and TMO_RS27560 and TMO_RS19865 and TMO_RS21980 and TMO_RS01680 and TMO_RS19035 and TMO_RS28445 and TMO_RS27655 and TMO_RS15445 and TMO_RS10115 and TMO_RS04055 and TMO_RS10315 and TMO_RS18740 and TMO_RS08270 and TMO_RS15580 and TMO_RS03235 and TMO_RS04060 and TMO_RS10745 and TMO_RS20305 and TMO_RS19355)

44. thiamine transport via ABC system, EC 7.6.2.p
   H2O [cytosol] + ATP [cytosol] + Thiamin [extracellular space] → ADP [cytosol] + Phosphate [cytosol] + H+ [cytosol] + Thiamin [cytosol]
   Genes: TMO_RS28645

Genes: TMO_RS14440, TMO_RS15560, TMO_RS09755, TMO_RS09350, TMO_RS06835, TMO_RS11530, TMO_RS09355, TMO_RS09340, TMO_RS11525, TMO_RS09745, TMO_RS02155, TMO_RS02165, TMO_RS16660, TMO_RS22620, TMO_RS21315, TMO_RS26375, TMO_RS06645, TMO_RS22635, TMO_RS06640, TMO_RS16645, TMO_RS16270, TMO_RS16655, TMO_RS21305, TMO_RS16280, TMO_RS22630, TMO_RS16650, TMO_RS21310, TMO_RS16275, TMO_RS21295, TMO_RS10845, TMO_RS19050, TMO_RS27640, TMO_RS10120, TMO_RS19930, TMO_RS19370, TMO_RS04070, TMO_RS15595, TMO_RS19880, TMO_RS20310, TMO_RS10735, TMO_RS10300, TMO_RS15460, TMO_RS01695, TMO_RS21965, TMO_RS03220, TMO_RS18725, TMO_RS25935, TMO_RS27555, TMO_RS28430, TMO_RS22975, TMO_RS08255, TMO_RS01675, TMO_RS03240, TMO_RS15455, TMO_RS27610, TMO_RS15600, TMO_RS19350, TMO_RS28440, TMO_RS15585, TMO_RS22965, TMO_RS27565, TMO_RS19870, TMO_RS19360, TMO_RS19040, TMO_RS15450, TMO_RS03230, TMO_RS27650, TMO_RS10310, TMO_RS10110, TMO_RS04660, TMO_RS18735, TMO_RS10750, TMO_RS01685, TMO_RS20300, TMO_RS08265, TMO_RS27550, TMO_RS15435, TMO_RS19045, TMO_RS21970, TMO_RS19365, TMO_RS27660, TMO_RS18750, TMO_RS10305, TMO_RS08260, TMO_RS15590, TMO_RS04065, TMO_RS28435, TMO_RS20315, TMO_RS10730, TMO_RS01690, TMO_RS19875, TMO_RS03225, TMO_RS25940, TMO_RS27560, TMO_RS22960, TMO_RS19865, TMO_RS01680, TMO_RS19035, TMO_RS28445, TMO_RS27655, TMO_RS15445, TMO_RS10115, TMO_RS04055, TMO_RS10315, TMO_RS18740, TMO_RS04060, TMO_RS21980, TMO_RS03235, TMO_RS15580, TMO_RS10745, TMO_RS08270, TMO_RS20305, TMO_RS19355, TMO_RS10290, TMO_RS27645, TMO_RS28590, TMO_RS05115, TMO_RS17590, TMO_RS08875, TMO_RS17585, TMO_RS15550, TMO_RS13760, TMO_RS13755, TMO_RS13765, TMO_RS13770, TMO_RS22520, TMO_RS14325, TMO_RS07005, TMO_RS06995, TMO_RS12760, TMO_RS02225, TMO_RS01485, TMO_RS06990, TMO_RS14335, TMO_RS01475, TMO_RS12770, TMO_RS28650, TMO_RS21490, TMO_RS00085, TMO_RS07000, TMO_RS00090, TMO_RS12765, TMO_RS12755, TMO_RS00095, TMO_RS00080, TMO_RS19175, TMO_RS19170, TMO_RS19165, TMO_RS26360, TMO_RS26365, TMO_RS26370, TMO_RS12655, TMO_RS23080, TMO_RS12665, TMO_RS12660, TMO_RS04395, TMO_RS08360, TMO_RS14870, TMO_RS04385, TMO_RS15565, TMO_RS06500, TMO_RS05775, TMO_RS06495, TMO_RS06015, TMO_RS05780, TMO_RS26895, TMO_RS21265, TMO_RS28645